Organism: Myxococcus xanthus DK1622
Category: Metabolite Pathway / Metabolic
Propagated by homology from SMP0653536

## Summary
The metabolism of 1-Acyl-sn-glycero-3-phosphoethanolamine compounds represents a tightly coordinated sequence of biosynthetic and degradative processes that connect lipid metabolism with central carbon pathways such as glycolysis. The pathway typically begins with the formation of glycerol 3-phosphate, generated through the NADPH-dependent reduction of dihydroxyacetone phosphate (DHAP) by glycerol-3-phosphate dehydrogenase, linking the lipid pathway to glycolytic intermediates. This glycerol 3-phosphate then serves as a foundational scaffold for phospholipid biosynthesis. In the first acylation step, glycerol-3-phosphate acyltransferase transfers an acyl group from a corresponding acyl-CoA (such as lauroyl-, myristoyl-, or palmitoyl-CoA) to the sn-1 position, producing a lysophosphatidic acid (LysoPA) species. A second acyl chain, typically unsaturated, is added at the sn-2 position by 1-acylglycerol-3-phosphate O-acyltransferase, forming a fully acylated phosphatidic acid (PA). This PA is then activated by CDP-diglyceride synthetase using cytidine triphosphate (CTP) to yield CDP-diacylglycerol (CDP-DG), a key intermediate in the biosynthesis of phospholipids. Through the action of phosphatidylserine synthase, L-serine is incorporated to form phosphatidylserine (PS), which is subsequently decarboxylated by phosphatidylserine decarboxylase to produce phosphatidylethanolamine (PE). This PE can then undergo N-acylation of its ethanolamine headgroup, catalyzed by phospholipase A1, which transfers an additional acyl group (often saturated) from an acyl-CoA to form 1-Acyl-sn-glycero-3-phosphoethanolamine (N-acyl-PE). At this point, the N-acyl-PE molecule may function as a membrane-associated signaling or structural lipid. However, it can also be routed back into central metabolism. Glycerophosphoryl diester phosphodiesterase hydrolyzes the compound to yield 1-acyl-sn-glycerol 3-phosphate, ethanolamine, and a proton. The liberated ethanolamine is further catabolized by ethanolamine ammonia-lyase, which converts it into acetaldehyde and ammonia. Acetaldehyde is then oxidized by acetaldehyde dehydrogenase in the presence of NAD⁺ and Coenzyme A to form acetyl-CoA, a core metabolic intermediate that feeds directly into the TCA cycle or glycolysis via the acetyl-CoA.

Pathway: 2-Acyl-sn-glycero-3-phosphoglycerol (N-C16:0) metabolism (SMP0677681)